alpha-Linolenic acid metabolism in Roseiflexus sp. (strain RS-1)
Subsystem of Path2Models BMID000000140693, a genome-scale metabolic model of Roseiflexus sp. (strain RS-1). It holds 6 reactions and 5 genes.
The model assigns no subsystems; reactions are grouped by the KEGG pathway of their KEGG reaction, so a group may be only a fragment of its pathway. Arrows are two-way because the pipeline did not curate directions.

- CoA + OPC4-3-ketoacyl-CoA <-> acetyl-CoA(4-) + jasmonoyl-CoA in the intracellular. R07899 (EC 2.3.1.16), encoded by RoseRS_2969 or MetaCyc_GH5Z_3004_MONOMER. KEGG R07899.
- CoA + OPC6-3-ketoacyl-CoA <-> acetyl-CoA(4-) + OPC4-CoA in the intracellular. R07895 (EC 2.3.1.16), encoded by RoseRS_2969 or MetaCyc_GH5Z_3004_MONOMER. KEGG R07895.
- CoA + OPC8-3-ketoacyl-CoA <-> acetyl-CoA(4-) + OPC6-CoA in the intracellular. R07891 (EC 2.3.1.16), encoded by RoseRS_2969 or MetaCyc_GH5Z_3004_MONOMER. KEGG R07891.
- H2O + OPC8-trans-2-enoyl-CoA <-> OPC8-3-hydroxyacyl-CoA in the intracellular. R07889 (EC 4.2.1.17, 4.2.1.74), encoded by MetaCyc_GH5Z_2336_MONOMER or MetaCyc_GH5Z_3874_MONOMER or MetaCyc_GH5Z_4312_MONOMER. KEGG R07889.
- H2O + OPC6-trans-2-enoyl-CoA <-> OPC6-3-hydroxyacyl-CoA in the intracellular. R07893 (EC 4.2.1.17, 4.2.1.74), encoded by MetaCyc_GH5Z_2336_MONOMER or MetaCyc_GH5Z_3874_MONOMER or MetaCyc_GH5Z_4312_MONOMER. KEGG R07893.
- H2O + OPC4-trans-2-enoyl-CoA <-> OPC4-3-hydroxyacyl-CoA in the intracellular. R07897 (EC 4.2.1.17, 4.2.1.74), encoded by MetaCyc_GH5Z_2336_MONOMER or MetaCyc_GH5Z_3874_MONOMER or MetaCyc_GH5Z_4312_MONOMER. KEGG R07897.